De Novo Triacylglycerol Biosynthesis TG(22:2(13Z,16Z)/20:4(5Z,8Z,11Z,14Z)/22:2(13Z,16Z)) (PW175345)

Organism: Rattus norvegicus
Category: Metabolic
Propagated by homology from PW026004

Summary
A triglyceride (TG, triacylglycerol, TAG, or triacylglyceride) is an ester derived from glycerol and three fatty acids. Triglycerides are the main constituents of body fat in humans and other animals, as well as vegetable fat. They are also present in the blood to enable the bidirectional transference of adipose fat and blood glucose from the liver, and are a major component of human skin oils. (Wikipedia) De novo biosynthesis of triglycerides is also known as the phosphatidic acid pathway, and it is mainly associated with the liver and adipose tissue. All membrane-localized enzymes are coloured dark green in the image. First, dihydroxyacetone phosphate (or glycerone phosphate) from glycolysis is used by the cytosolic enzyme glycerol-3-phosphate dehydrogenase [NAD(+)] to synthesize sn-glycerol 3-phosphate. Second, the mitochondrial outer membrane enzyme glycerol-3-phosphate acyltransferase esterifies an acyl-group to the sn-1 position of sn-glycerol 3-phosphate to form 1-acyl-sn-glycerol 3-phosphate (lysophosphatidic acid or LPA). The next three steps are localized to the endoplasmic reticulum membrane. The enzyme 1-acyl-sn-glycerol-3-phosphate acyltransferase converts LPA into phosphatidic acid (1,2-diacyl-sn-glycerol 3-phosphate) by esterifying an acyl-group to the sn-2 position of the glycerol backbone. Next, magnesium-dependent phosphatidate phosphatase catalyzes the conversion of phosphatidic acid into diacylglycerol. Last, the enzyme diacylglycerol O-acyltransferase synthesizes triacylglycerol from diacylglycerol and a fatty acyl-CoA.

Reactions among these elements
1. Dihydroxyacetone phosphate + NADH => Glycerol 3-phosphate + NAD; enzyme: Glycerol-3-phosphate dehydrogenase [NAD(+)], cytoplasmic
2. Docosadienoyl-CoA + Glycerol 3-phosphate => Coenzyme A + LysoPA(22:2(13Z,16Z)/0:0); enzyme: Glycerol-3-phosphate acyltransferase (Gpat2)
3. LysoPA(22:2(13Z,16Z)/0:0) + Arachidonyl-CoA => Coenzyme A + PA(22:2(13Z,16Z)/20:4(5Z,8Z,11Z,14Z)); enzyme: 1-Acyl-sn-glycerol-3-phosphate acyltransferase
4. PA(22:2(13Z,16Z)/20:4(5Z,8Z,11Z,14Z)) + Water => DG(22:2(13Z,16Z)/20:4(5Z,8Z,11Z,14Z)/0:0) + Phosphate; enzyme: Phosphatidate phosphatase
5. DG(22:2(13Z,16Z)/20:4(5Z,8Z,11Z,14Z)/0:0) + Docosadienoyl-CoA => TG(22:2(13Z,16Z)/20:4(5Z,8Z,11Z,14Z)/22:2(13Z,16Z)) + Coenzyme A; enzyme: Diacylglycerol O-acyltransferase

Proteins
Glycerol-3-phosphate dehydrogenase [NAD(+)], cytoplasmic (Gpd1, Q5I0F4)

Metabolites
Arachidonyl-CoA; Coenzyme A; DG(22:2(13Z,16Z)/20:4(5Z,8Z,11Z,14Z)/0:0); Dihydroxyacetone phosphate; Docosadienoyl-CoA; Glycerol 3-phosphate; Hydrogen Ion; LysoPA(22:2(13Z,16Z)/0:0); NAD; NADH; PA(22:2(13Z,16Z)/20:4(5Z,8Z,11Z,14Z)); Phosphate; TG(22:2(13Z,16Z)/20:4(5Z,8Z,11Z,14Z)/22:2(13Z,16Z)); Water